Cardiolipin Biosynthesis CL(10:0/i-12:0/18:2(9Z,11Z)/a-25:0) (SMP0180280, PW181972)

Organism: Homo sapiens
Category: Metabolite Pathway / Metabolic

Summary:
Cardiolipin (CL) is an important component of the inner mitochondrial membrane where it constitutes about 20% of the total lipid composition. It is essential for the optimal function of numerous enzymes that are involved in mitochondrial energy metabolism (Wikipedia). Cardiolipin biosynthesis occurs mainly in the mitochondria, but there also exists an alternative synthesis route for CDP-diacylglycerol that takes place in the endoplasmic reticulum. This second route may supplement this pathway. All membrane-localized enzymes are coloured dark green in the image. First, dihydroxyacetone phosphate (or glycerone phosphate) from glycolysis is used by the cytosolic enzyme glycerol-3-phosphate dehydrogenase [NAD(+)] to synthesize sn-glycerol 3-phosphate. Second, the mitochondrial outer membrane enzyme glycerol-3-phosphate acyltransferase esterifies an acyl-group to the sn-1 position of sn-glycerol 3-phosphate to form 1-acyl-sn-glycerol 3-phosphate (lysophosphatidic acid or LPA). Third, the enzyme 1-acyl-sn-glycerol-3-phosphate acyltransferase converts LPA into phosphatidic acid (PA or 1,2-diacyl-sn-glycerol 3-phosphate) by esterifying an acyl-group to the sn-2 position of the glycerol backbone. PA is then transferred to the inner mitochondrial membrane to continue cardiolipin synthesis. Fourth, magnesium-dependent phosphatidate cytidylyltransferase catalyzes the conversion of PA into CDP-diacylglycerol. Fifth, CDP-diacylglycerol--glycerol-3-phosphate 3-phosphatidyltransferase synthesizes phosphatidylglycerophosphate (PGP). Sixth, phosphatidylglycerophosphatase and protein-tyrosine phosphatase dephosphorylates PGP to form phosphatidylglycerol (PG). Last, cardiolipin synthase catalyzes the synthesis of cardiolipin by transferring a phosphatidyl group from a second CDP-diacylglycerol to PG. It requires a divalent metal cation cofactor.

Reactions among these elements:
1. Dihydroxyacetone phosphate + NADH => Glycerol 3-phosphate + NAD; catalyst: Glycerol-3-phosphate dehydrogenase [NAD(+)], cytoplasmic (GPD1)
2. Decanoyl-CoA + Glycerol 3-phosphate => Coenzyme A + LysoPA(10:0/0:0); catalyst: Glycerol-3-phosphate acyltransferase (GPAM), glycerol-3-phosphate acyltransferase
3. LysoPA(10:0/0:0) + Isododecanoyl-CoA => Coenzyme A + PA(10:0/i-12:0); catalyst: 1-Acyl-sn-glycerol-3-phosphate acyltransferase epsilon

Proteins:
Glycerol-3-phosphate dehydrogenase [NAD(+)], cytoplasmic (GPD1, P21695); 1-Acyl-sn-glycerol-3-phosphate acyltransferase epsilon (AGPAT5, Q9NUQ2); Phosphatidate cytidylyltransferase 2 (CDS2, O95674); CDP-diacylglycerol--glycerol-3-phosphate 3-phosphatidyltransferase, mitochondrial (PGS1, Q32NB8); Phosphatidylglycerophosphatase and protein-tyrosine phosphatase 1 (PTPMT1, Q8WUK0); Cardiolipin synthase (CRLS1, Q9UJA2); Glycerol-3-phosphate acyltransferase

Genes in the diagram:
GPAM

Metabolites:
CDP-DG(18:2(9Z,11Z)/a-25:0); Coenzyme A; Cytidine monophosphate; Cytidine triphosphate; Decanoyl-CoA; Dihydroxyacetone phosphate; Glycerol 3-phosphate; Hydrogen Ion; Isododecanoyl-CoA; LysoPA(10:0/0:0); NAD; NADH; PA(10:0/i-12:0); PG(16:0/16:0); Phosphate; Pyrophosphate; Water

References:
PMID 16678169, PMID 21173190, PMID 22409430, PMID 18238778, PMID 16460752, PMID 24549054, PMID 7772607, PMID 14702039, PMID 17974005